Biosynthesis of secondary metabolites - Spiroplasma helicoides
KEGG pathway shj01110
Organism: Spiroplasma helicoides (Prokaryotes > Bacteria > Mycoplasmatota > Spiroplasma)
Projected from a reference pathway through KEGG orthologs, so not all of it need apply to this organism.
Class: Pathway map

C5 isoprenoid biosynthesis, non-mevalonate pathway (module M00096, partly present)
Step 1: D-Glyceraldehyde 3-phosphate + Pyruvate <=> 1-Deoxy-D-xylulose 5-phosphate. Pyruvate + D-Glyceraldehyde 3-phosphate <=> 1-Deoxy-D-xylulose 5-phosphate + CO2 (R05636, EC 2.2.1.7). Catalysed by 1-deoxy-D-xylulose-5-phosphate synthase: dxs (SHELI_v1c05660).
Step 2: 1-Deoxy-D-xylulose 5-phosphate <=> 2-C-Methyl-D-erythritol 4-phosphate. 2-C-Methyl-D-erythritol 4-phosphate + NADP+ <=> 1-Deoxy-D-xylulose 5-phosphate + NADPH + H+ (R05688, EC 1.1.1.267). Catalysed by 1-deoxy-D-xylulose-5-phosphate reductoisomerase: dxr (SHELI_v1c06820).
Step 3: 2-C-Methyl-D-erythritol 4-phosphate <=> 4-(Cytidine 5'-diphospho)-2-C-methyl-D-erythritol. 2-C-Methyl-D-erythritol 4-phosphate + CTP <=> 4-(Cytidine 5'-diphospho)-2-C-methyl-D-erythritol + Diphosphate (R05633, EC 2.7.7.60). Catalysed by 2-C-methyl-D-erythritol 4-phosphate cytidylyltransferase: ispD (SHELI_v1c00200).
Step 4: 4-(Cytidine 5'-diphospho)-2-C-methyl-D-erythritol <=> 2-Phospho-4-(cytidine 5'-diphospho)-2-C-methyl-D-erythritol. 4-(Cytidine 5'-diphospho)-2-C-methyl-D-erythritol + ATP <=> 2-Phospho-4-(cytidine 5'-diphospho)-2-C-methyl-D-erythritol + ADP (R05634, EC 2.7.1.148). Catalysed by 4-diphosphocytidyl-2-C-methyl-D-erythritol kinase: ispE (SHELI_v1c11400).
Step 5: 2-Phospho-4-(cytidine 5'-diphospho)-2-C-methyl-D-erythritol <=> 2-C-Methyl-D-erythritol 2,4-cyclodiphosphate. 2-Phospho-4-(cytidine 5'-diphospho)-2-C-methyl-D-erythritol <=> 2-C-Methyl-D-erythritol 2,4-cyclodiphosphate + CMP (R05637, EC 4.6.1.12). Catalysed by 2-C-methyl-D-erythritol 2,4-cyclodiphosphate synthase: ispF (SHELI_v1c11200).
Step 6: 2-C-Methyl-D-erythritol 2,4-cyclodiphosphate <=> 1-Hydroxy-2-methyl-2-butenyl 4-diphosphate. 2-C-Methyl-D-erythritol 2,4-cyclodiphosphate + 2 Reduced ferredoxin <=> 1-Hydroxy-2-methyl-2-butenyl 4-diphosphate + H2O + 2 Oxidized ferredoxin (R08689, EC 1.17.7.1). Catalysed by (E)-4-hydroxy-3-methylbut-2-enyl-diphosphate synthase: ispG (SHELI_v1c02390). Alternatively: 1-Hydroxy-2-methyl-2-butenyl 4-diphosphate + H2O + Oxidized flavodoxin <=> 2-C-Methyl-D-erythritol 2,4-cyclodiphosphate + Reduced flavodoxin (R10859, EC 1.17.7.3). Catalysed by (E)-4-hydroxy-3-methylbut-2-enyl-diphosphate synthase: ispG.
Step 7: 1-Hydroxy-2-methyl-2-butenyl 4-diphosphate <=> Isopentenyl diphosphate. 1-Hydroxy-2-methyl-2-butenyl 4-diphosphate + 2 Reduced ferredoxin + 2 H+ <=> Isopentenyl diphosphate + 2 Oxidized ferredoxin + H2O (R05884, EC 1.17.7.4). Catalysed by 4-hydroxy-3-methylbut-2-en-1-yl diphosphate reductase: ispH (SHELI_v1c06620).
Step 8: Isopentenyl diphosphate <=> Dimethylallyl diphosphate. Reaction R01123. No gene is listed for this step.

Further reactions
- Glycine <=> L-Serine. 5,10-Methylenetetrahydrofolate + Glycine + H2O <=> Tetrahydrofolate + L-Serine (R00945, EC 2.1.2.1). Catalysed by glycine hydroxymethyltransferase: glyA (SHELI_v1c06370).
- Glycine <=> Ammonia. Glycine + Tetrahydrofolate + NAD+ <=> 5,10-Methylenetetrahydrofolate + Ammonia + CO2 + NADH + H+ (R01221, EC 1.4.1.27). Catalysed by dihydrolipoyl dehydrogenase: pdhD (SHELI_v1c10680).
- 5-Amino-6-(5'-phospho-D-ribitylamino)uracil <=> 5-Amino-6-(1-D-ribitylamino)uracil. 5-Amino-6-(5'-phospho-D-ribitylamino)uracil + H2O <=> 5-Amino-6-(1-D-ribitylamino)uracil + Orthophosphate (R07280, EC 3.1.3.104). Catalysed by 5-amino-6-(5-phospho-D-ribitylamino)uracil phosphatase: SHELI_v1c05310, SHELI_v1c10730.
- Riboflavin <=> FMN. ATP + Riboflavin <=> ADP + FMN (R00549, EC 2.7.1.26). Catalysed by riboflavin kinase / FMN adenylyltransferase: ribC (SHELI_v1c03500), ribC_ribF (SHELI_v1c05720).
- FMN <=> FAD. ATP + FMN <=> Diphosphate + FAD (R00161, EC 2.7.7.2). Catalysed by riboflavin kinase / FMN adenylyltransferase: ribC, ribC_ribF.
- Anthraniloyl-CoA <=> 2-Methylquinolin-4-ol. Anthraniloyl-CoA + 2 Malonyl-CoA <=> 2-Methylquinolin-4-ol + 3 CO2 + 3 CoA (R12049, EC 2.3.1.-). Catalysed by acyl carrier protein: acpP (SHELI_v1c08160).
- L-Methionine <=> S-Adenosyl-L-methionine. Orthophosphate + Diphosphate + S-Adenosyl-L-methionine <=> ATP + L-Methionine + H2O (R00177, EC 2.5.1.6). Catalysed by S-adenosylmethionine synthetase: metK (SHELI_v1c07520).
- trans,trans-Farnesyl diphosphate <=> di-trans,poly-cis-Undecaprenyl diphosphate. trans,trans-Farnesyl diphosphate + 8 Isopentenyl diphosphate <=> di-trans,poly-cis-Undecaprenyl diphosphate + 8 Diphosphate (R06447, EC 2.5.1.31). Catalysed by undecaprenyl diphosphate synthase: uppS (SHELI_v1c06840).
- Pyruvate <=> Phosphoenolpyruvate. ATP + Pyruvate <=> ADP + Phosphoenolpyruvate (R00200, EC 2.7.1.40). Catalysed by pyruvate kinase: pyk (SHELI_v1c01900), pyk (SHELI_v1c01910).
- Pyruvate <=> Acetyl-CoA. Pyruvate + CoA + NAD+ <=> Acetyl-CoA + CO2 + NADH + H+ (R00209, EC 1.2.1.104). Catalysed by pyruvate dehydrogenase E1 component subunit alpha: pdhA (SHELI_v1c10710); pyruvate dehydrogenase E1 component subunit beta: pdhB (SHELI_v1c10700); dihydrolipoyl dehydrogenase: pdhD; pyruvate dehydrogenase E2 component (dihydrolipoyllysine-residue acetyltransferase): pdhC (SHELI_v1c10690).
- Dimethylallyl diphosphate <=> tRNA containing 6-isopentenyladenosine. Dimethylallyl diphosphate + tRNA adenine <=> Diphosphate + tRNA containing 6-isopentenyladenosine (R01122, EC 2.5.1.75). Catalysed by tRNA dimethylallyltransferase: miaA (SHELI_v1c03720).
- Dimethylallyl diphosphate <=> 1-Hydroxy-2-methyl-2-butenyl 4-diphosphate. Dimethylallyl diphosphate + 2 Oxidized ferredoxin + H2O <=> 1-Hydroxy-2-methyl-2-butenyl 4-diphosphate + 2 Reduced ferredoxin + 2 H+ (R08210, EC 1.17.7.4). Catalysed by 4-hydroxy-3-methylbut-2-en-1-yl diphosphate reductase: ispH.
- 2-Oxoglutarate <=> Succinyl-CoA. 2-Oxoglutarate + CoA + NAD+ <=> Succinyl-CoA + CO2 + NADH + H+ (R08549, EC 1.2.1.105). Catalysed by dihydrolipoyl dehydrogenase: pdhD.
- 3-Phospho-D-glycerate <=> 3-Phospho-D-glyceroyl phosphate. ATP + 3-Phospho-D-glycerate <=> ADP + 3-Phospho-D-glyceroyl phosphate (R01512, EC 2.7.2.3). Catalysed by phosphoglycerate kinase: pgk (SHELI_v1c07890).
- L-Cystathionine <=> L-Homocysteine. L-Cystathionine + H2O <=> L-Homocysteine + Ammonia + Pyruvate (R01286, EC 4.4.1.13). Catalysed by cysteine-S-conjugate beta-lyase: patB (SHELI_v1c05560).
- 2-Phospho-D-glycerate <=> Phosphoenolpyruvate. 2-Phospho-D-glycerate <=> Phosphoenolpyruvate + H2O (R00658, EC 4.2.1.11). Catalysed by enolase 1/2/3: eno (SHELI_v1c01850).
- 2-Phospho-D-glycerate <=> 3-Phospho-D-glycerate (R01518, EC 5.4.2.12). Catalysed by 2,3-bisphosphoglycerate-independent phosphoglycerate mutase: gpmI (SHELI_v1c01620).
- L-Proline <=> (S)-1-Pyrroline-5-carboxylate. L-Proline + NAD+ <=> (S)-1-Pyrroline-5-carboxylate + NADH + H+ (R01248, EC 1.5.1.2). Catalysed by pyrroline-5-carboxylate reductase: proC (SHELI_v1c02300).
- L-Proline <=> (S)-1-Pyrroline-5-carboxylate. L-Proline + NADP+ <=> (S)-1-Pyrroline-5-carboxylate + NADPH + H+ (R01251, EC 1.5.1.2). Catalysed by pyrroline-5-carboxylate reductase: proC.
- Phosphatidate <=> CDP-diacylglycerol. CTP + Phosphatidate <=> Diphosphate + CDP-diacylglycerol (R01799, EC 2.7.7.41). Catalysed by phosphatidate cytidylyltransferase: cdsA (SHELI_v1c06830).
- Phosphatidate <=> 1-Acyl-sn-glycerol 3-phosphate. Phosphatidate + CoA <=> 1-Acyl-sn-glycerol 3-phosphate + Acyl-CoA (R02241, EC 2.3.1.51). Catalysed by 1-acyl-sn-glycerol-3-phosphate acyltransferase: plsC (SHELI_v1c06960).
- sn-Glycerol 3-phosphate <=> Glycerone phosphate. sn-Glycerol 3-phosphate + NAD+ <=> Glycerone phosphate + NADH + H+ (R00842, EC 1.1.1.94). Catalysed by glycerol-3-phosphate dehydrogenase (NAD(P)+): gpsA (SHELI_v1c02590).
- sn-Glycerol 3-phosphate <=> Glycerone phosphate. sn-Glycerol 3-phosphate + NADP+ <=> Glycerone phosphate + NADPH + H+ (R00844, EC 1.1.1.94). Catalysed by glycerol-3-phosphate dehydrogenase (NAD(P)+): gpsA.
- sn-Glycerol 3-phosphate <=> 1-Acyl-sn-glycerol 3-phosphate. Acyl phosphate + sn-Glycerol 3-phosphate <=> 1-Acyl-sn-glycerol 3-phosphate + Orthophosphate (R12241, EC 2.3.1.275). Catalysed by acyl phosphate:glycerol-3-phosphate acyltransferase: plsY (SHELI_v1c05760).
- D-Ribulose 5-phosphate <=> D-Xylulose 5-phosphate (R01529, EC 5.1.3.1). Catalysed by ribulose-phosphate 3-epimerase: rpe (SHELI_v1c07760), rpe (SHELI_v1c09620), rpe (SHELI_v1c10180).
- D-Fructose 6-phosphate <=> D-Fructose 1,6-bisphosphate. ATP + D-Fructose 6-phosphate <=> ADP + D-Fructose 1,6-bisphosphate (R00756, EC 2.7.1.11). Catalysed by 6-phosphofructokinase 1: pfkA (SHELI_v1c01890).
- D-Fructose 1,6-bisphosphate <=> Glycerone phosphate + D-Glyceraldehyde 3-phosphate (R01068, EC 4.1.2.13). Catalysed by fructose-bisphosphate aldolase, class II: gatY-kbaY (SHELI_v1c04920), fbaA (SHELI_v1c11150).
- D-Glyceraldehyde 3-phosphate <=> Glycerone phosphate (R01015, EC 5.3.1.1). Catalysed by triosephosphate isomerase (TIM): tpiA (SHELI_v1c01600).
- D-Glyceraldehyde 3-phosphate <=> 3-Phospho-D-glyceroyl phosphate. D-Glyceraldehyde 3-phosphate + Orthophosphate + NAD+ <=> 3-Phospho-D-glyceroyl phosphate + NADH + H+ (R01061, EC 1.2.1.12). Catalysed by glyceraldehyde 3-phosphate dehydrogenase (phosphorylating): gap (SHELI_v1c07910).
- D-Glyceraldehyde 3-phosphate + D-Fructose 6-phosphate <=> D-Erythrose 4-phosphate + D-Xylulose 5-phosphate. D-Fructose 6-phosphate + D-Glyceraldehyde 3-phosphate <=> D-Erythrose 4-phosphate + D-Xylulose 5-phosphate (R01067, EC 2.2.1.1). Catalysed by transketolase: tkt (SHELI_v1c05810).
- D-Glyceraldehyde 3-phosphate + Sedoheptulose 7-phosphate <=> D-Xylulose 5-phosphate + D-Ribose 5-phosphate. Sedoheptulose 7-phosphate + D-Glyceraldehyde 3-phosphate <=> D-Ribose 5-phosphate + D-Xylulose 5-phosphate (R01641, EC 2.2.1.1). Catalysed by transketolase: tkt.
- D-Ribose 5-phosphate <=> 5-Phospho-alpha-D-ribose 1-diphosphate. ATP + D-Ribose 5-phosphate <=> AMP + 5-Phospho-alpha-D-ribose 1-diphosphate (R01049, EC 2.7.6.1). Catalysed by ribose-phosphate pyrophosphokinase: prsA (SHELI_v1c11360).
- D-Ribose 5-phosphate <=> D-Ribulose 5-phosphate (R01056, EC 5.3.1.6). Catalysed by ribose 5-phosphate isomerase B: rpiB (SHELI_v1c00580), rpiB (SHELI_v1c09610).
- D-Fructose 6-phosphate <=> D-Fructose 1,6-bisphosphate. D-Fructose 1,6-bisphosphate + H2O <=> D-Fructose 6-phosphate + Orthophosphate (R00762, EC 3.1.3.11). Catalysed by fructose-1,6-bisphosphatase II: glpX (SHELI_v1c02470).
- 2-Oxoadipate <=> Glutaryl-CoA. 2-Oxoadipate + CoA + NAD+ <=> Glutaryl-CoA + CO2 + NADH + H+ (R01933, EC 1.2.1.-). Catalysed by dihydrolipoyl dehydrogenase: pdhD.
- D-Glucose 1-phosphate <=> alpha-D-Glucose 6-phosphate (R00959, EC 5.4.2.2). Catalysed by phosphoglucomutase: manB (SHELI_v1c02810).
- alpha-D-Glucose 6-phosphate <=> beta-D-Glucose 6-phosphate (R02739, EC 5.3.1.9). Catalysed by glucose-6-phosphate isomerase: pgi (SHELI_v1c07370).
- 6-Phospho-D-gluconate <=> D-Ribulose 5-phosphate. 6-Phospho-D-gluconate + NADP+ <=> D-Ribulose 5-phosphate + CO2 + NADPH + H+ (R01528, EC 1.1.1.44). Catalysed by 6-phosphogluconate dehydrogenase: gnd (SHELI_v1c07280).
- 6-Phospho-D-gluconate <=> D-Ribulose 5-phosphate. 6-Phospho-D-gluconate + NAD+ <=> D-Ribulose 5-phosphate + CO2 + NADH + H+ (R10221, EC 1.1.1.343). Catalysed by 6-phosphogluconate dehydrogenase: gnd.
- alpha-D-Glucose 6-phosphate <=> beta-D-Fructose 6-phosphate (R02740, EC 5.3.1.9). Catalysed by glucose-6-phosphate isomerase: pgi.
- alpha-D-Glucose 6-phosphate <=> D-Fructose 6-phosphate (R13199, EC 5.3.1.9). Catalysed by glucose-6-phosphate isomerase: pgi.
- D-Glucose 1-phosphate <=> D-Glucose 6-phosphate (R08639, EC 5.4.2.2). Catalysed by phosphoglucomutase: manB.
- D-Glucose 6-phosphate <=> D-Glucose. ATP + D-Glucose <=> ADP + D-Glucose 6-phosphate (R00299, EC 2.7.1.2). Catalysed by glucokinase: glk (SHELI_v1c01700), glk (SHELI_v1c02000), glk (SHELI_v1c05830).
- D-Gluconic acid <=> 6-Phospho-D-gluconate. ATP + D-Gluconic acid <=> ADP + 6-Phospho-D-gluconate (R01737, EC 2.7.1.12). Catalysed by gluconokinase: gntK (SHELI_v1c09760).
- D-Glucose 6-phosphate <=> D-Fructose 6-phosphate (R00771, EC 5.3.1.9). Catalysed by glucose-6-phosphate isomerase: pgi.
- Aminofructose 6-phosphate <=> Iminoerythrose 4-phosphate. Aminofructose 6-phosphate + D-Ribose 5-phosphate <=> Iminoerythrose 4-phosphate + Sedoheptulose 7-phosphate (R06590, EC 2.2.1.1). Catalysed by transketolase: tkt.
- AMP <=> ADP. ATP + AMP <=> 2 ADP (R00127, EC 2.7.4.3). Catalysed by adenylate kinase: adk (SHELI_v1c08540).
- IMP <=> Xanthosine 5'-phosphate. IMP + NAD+ + H2O <=> Xanthosine 5'-phosphate + NADH + H+ (R01130, EC 1.1.1.205). Catalysed by IMP dehydrogenase: guaB (SHELI_v1c08190).
- Xanthosine 5'-phosphate <=> Xanthine. Xanthosine 5'-phosphate + Diphosphate <=> Xanthine + 5-Phospho-alpha-D-ribose 1-diphosphate (R02142, EC 2.4.2.8). Catalysed by hypoxanthine phosphoribosyltransferase: hprT (SHELI_v1c05940), hprT (SHELI_v1c11320).
- Xanthosine <=> Xanthine. Xanthosine + Orthophosphate <=> Xanthine + alpha-D-Ribose 1-phosphate (R02297, EC 2.4.2.1). Catalysed by purine-nucleoside phosphorylase: punA (SHELI_v1c08880); purine-nucleoside phosphorylase: deoD (SHELI_v1c00980).
- L-Asparagine <=> L-Aspartate. ATP + L-Aspartate + Ammonia <=> AMP + Diphosphate + L-Asparagine (R00483, EC 6.3.1.1). Catalysed by aspartate--ammonia ligase: asnA (SHELI_v1c00190).
- (S)-Lactate <=> Pyruvate. (S)-Lactate + NAD+ <=> Pyruvate + NADH + H+ (R00703, EC 1.1.1.27). Catalysed by L-lactate dehydrogenase: ldh (SHELI_v1c00920).
- Ethanol <=> Acetaldehyde. Ethanol + NAD+ <=> Acetaldehyde + NADH + H+ (R00754, EC 1.1.1.1). Catalysed by acetaldehyde dehydrogenase / alcohol dehydrogenase: adhE (SHELI_v1c08310); alcohol dehydrogenase, propanol-preferring: adhP (SHELI_v1c08890).
- beta-D-Glucose <=> beta-D-Glucose 6-phosphate. ATP + beta-D-Glucose <=> ADP + beta-D-Glucose 6-phosphate (R01600, EC 2.7.1.2). Catalysed by glucokinase: glk.
- Apo-[acyl-carrier protein] <=> Acyl-carrier protein. CoA + Apo-[acyl-carrier protein] <=> Adenosine 3',5'-bisphosphate + Acyl-carrier protein (R01625, EC 2.7.8.7). Catalysed by holo-[acyl-carrier protein] synthase: acpS (SHELI_v1c06990).
- alpha-D-Glucose <=> alpha-D-Glucose 6-phosphate. ATP + alpha-D-Glucose <=> ADP + alpha-D-Glucose 6-phosphate (R01786, EC 2.7.1.2). Catalysed by glucokinase: glk.
- 1-(5'-Phosphoribosyl)-5-amino-4-(N-succinocarboxamide)-imidazole <=> 1-(5'-Phosphoribosyl)-5-amino-4-imidazolecarboxamide. 1-(5'-Phosphoribosyl)-5-amino-4-(N-succinocarboxamide)-imidazole <=> Fumarate + 1-(5'-Phosphoribosyl)-5-amino-4-imidazolecarboxamide (R04559, EC 4.3.2.2). Catalysed by adenylosuccinate lyase: purB (SHELI_v1c11330).
- Links Sinigrin and Sinigrin-6-phosphate. Sinigrin + Protein N(pi)-phospho-L-histidine <=> Sinigrin-6-phosphate + Protein histidine (R13791, EC 2.7.1.-). Catalysed by beta-glucoside PTS system EIICBA component: scrA (SHELI_v1c09790).
- D-Fructose <=> D-Fructose 6-phosphate. ATP + D-Fructose <=> ADP + D-Fructose 6-phosphate (R00760, EC 2.7.1.4). Catalysed by fructokinase: scrK (SHELI_v1c00720).
- Sucrose <=> D-Fructose. Sucrose + H2O <=> D-Fructose + D-Glucose (R00801, EC 3.2.1.26). Catalysed by beta-fructofuranosidase: scrB (SHELI_v1c00710), scrB (SHELI_v1c04660).
- Enzyme N6-(dihydrolipoyl)lysine + NAD+ <=> Enzyme N6-(lipoyl)lysine + NADH + H+ (R07618, EC 1.8.1.4). Catalysed by dihydrolipoyl dehydrogenase: pdhD.
- Sinigrin-6-phosphate + H2O <=> Allyl isothiocyanate + Sulfate + D-Glucose 6-phosphate (R13792, EC 3.2.1.86). Catalysed by 6-phospho-beta-glucosidase: bglA (SHELI_v1c01940), bglA (SHELI_v1c09730).

Other genes on the map
- plsX (SHELI_v1c07640): glycerol-3-phosphate acyltransferase PlsX [K03621; EC 2.3.1.274]
